iCre1355_auto (FarukEfe/McMasterU-iGEM-2025-Modelling): Sphingolipid metabolism
Organism: Chlamydomonas reinhardtii
14 reactions and 17 genes.

1. serine C-palmitoyltransferase (SERPT), EC 2.3.1.50
   Palmitoyl-CoA (n-C16:0CoA) + L-Serine + H+ → 3-Dehydrosphinganine + CoA + CO2  (cytosol)
   Genes: Cre03.g146507.t1.1 and Cre04.g230144.t1.1

2. 3-dehydrosphinganine reductase (3DSPHR), EC 1.1.1.102
   3-Dehydrosphinganine + NADPH + H+ → Sphinganine + NADP+  (cytosol)
   Genes: Cre17.g702750.t1.2

3. sphinganine oxidoreductase (SGOR), EC 1.3.99.-
   Sphinganine + FAD ⇌ FADH2 + Sphingosine  (cytosol)
   Genes: Cre12.g528550.t1.1 or Cre17.g720950.t1.1

4. sphingosine kinase (SPHK21)
   Sphingosine + ATP → Sphingosine 1-phosphate + ADP + H+  (cytosol)
   Genes: Cre12.g530550.t1.1 or Cre10.g448650.t1.1 or Cre09.g393691.t1.1

5. sphingosine 1-phosphate aldolase (SGPL13)
   Sphingosine 1-phosphate → Ethanolamine phosphate + Hexadecenal  (cytosol)
   Genes: Cre03.g155051.t1.1

6. Palmitoyl-CoA:sphingosine N-acyltransferase (SPHINGSAT)
   Palmitoyl-CoA (n-C16:0CoA) + Sphingosine → CoA + Ceramide + H+  (cytosol)
   Genes: Cre17.g726400.t1.1 or Cre09.g401100.t1.2 or Cre12.g514300.t1.2 or Cre12.g504050.t1.1 or Cre12.g514000.t1.2 or Cre09.g400516.t1.1

7. Ceramide amidohydrolase (CERAH)
   Ceramide + H2O → Hexadecanoate (n-C16:0) + Sphingosine  (cytosol)
   Genes: Cre05.g236500.t1.1

8. sphinganine oxygen oxidoreductase (NADPH, 4-hydroxylating) (PSPHS), EC 1.14.13.169
   Sphinganine + NADPH + H+ + O2 → Phytosphingosine + NADP+ + H2O  (cytosol)
   Genes: Cre02.g103500.t1.2

9. sphinganine kinase (SLCBK1), EC 2.7.1.91
   ATP + Sphinganine → ADP + Sphinganine 1-phosphate + H+  (cytosol)
   Genes: Cre12.g530550.t1.1 or Cre10.g448650.t1.1 or Cre09.g393691.t1.1

10. sphinganine 1-phosphate aldolase (SGPL11)
   Sphinganine 1-phosphate → Ethanolamine phosphate + Hexadecanal  (cytosol)
   Genes: Cre03.g155051.t1.1

11. Palmitoyl-CoA:sphingosine N-acyltransferase (SPHGNAT)
   Palmitoyl-CoA (n-C16:0CoA) + Sphinganine → CoA + Dihydroceramide + H+  (cytosol)
   Genes: Cre17.g726400.t1.1 or Cre09.g401100.t1.2 or Cre12.g514300.t1.2 or Cre12.g504050.t1.1 or Cre12.g514000.t1.2 or Cre09.g400516.t1.1

12. Dihydroceramide amidohydrolase (DHCERAH)
   Dihydroceramide + H2O → Hexadecanoate (n-C16:0) + Sphinganine  (cytosol)
   Genes: Cre05.g236500.t1.1

13. sphinganine oxygen oxidoreductase (NADPH, 4-hydroxylating) (DHCEROR)
   Dihydroceramide + NADPH + H+ + O2 → Phytoceramide + NADP+ + H2O  (cytosol)
   Genes: Cre02.g103500.t1.2

14. Phytoceramide amidohydrolase (PHYCERAH)
   Phytoceramide + H2O → Hexadecanoate (n-C16:0) + Phytosphingosine  (cytosol)
   Genes: Cre05.g236500.t1.1